Oxidative Phosphorylation in Oligella urethralis DSM 7531
Subsystem of EMBL GEMs Oligella urethralis DSM 7531, a genome-scale metabolic model of Oligella urethralis DSM 7531. It holds 28 reactions and 28 genes.
The model file names no subsystems; reactions are grouped by the subsystem or pathway that their identifiers have in BiGG, VMH, KEGG or MetaCyc, so a group may be only a fragment of its pathway.

- 2 H+ [cytosol] + 0.5 O2 [cytosol] + Ubiquinol-8 [cytosol] → H2O [cytosol] + Ubiquinone-8 [cytosol] + 2 H+ [extracellular space]. Cytochrome oxidase bd (ubiquinol-8: 2 protons), encoded by cydB and DYH35_RS00365.
- 2 H+ [cytosol] + 0.5 O2 [cytosol] + Ubiquinol-8 [cytosol] → H2O [cytosol] + Ubiquinone-8 [cytosol] + 2 H+ [periplasm]. Cytochrome oxidase bd (ubiquinol-8: 2 protons) (periplasm), encoded by cydB and DYH35_RS00365.
- Formate [cytosol] + 3 H+ [cytosol] + Ubiquinone-8 [cytosol] → CO2 [cytosol] + Ubiquinol-8 [cytosol] + 2 H+ [extracellular space]. Formate dehydrogenase (quinone-8: 2 protons) (EC 1.2.2.1), encoded by DYH35_RS06815 and fdxH and WP_018026579.1.
- 2 H+ [cytosol] + Ubiquinone-8 [cytosol] + Formate [periplasm] → Ubiquinol-8 [cytosol] + CO2 [periplasm] + H+ [periplasm]. Formate dehydrogenase (quinone-8) (periplasm), encoded by (DYH35_RS06815 and fdxH) or (DYH35_RS06815 and WP_018026579.1) or (DYH35_RS06815 and fdxH and WP_018026579.1).
- 2 H+ [cytosol] + Ubiquinone-8 [cytosol] + Formate [periplasm] → CO2 [cytosol] + Ubiquinol-8 [cytosol] + H+ [periplasm]. Formate dehydrogenase (quinone-8) (periplasm) (EC 1.2.2.1), encoded by DYH35_RS06815 and fdxH and WP_018026579.1.
- L-Lactate + Ubiquinone-8 → Pyruvate + Ubiquinol-8 in the cytosol. L-Lactate dehydrogenase (ubiquinone) (EC 1.1.2.3), encoded by lldD.
- H+ + NADH + Ubiquinone-8 → NAD+ + Ubiquinol-8 in the cytosol. NADH dehydrogenase (ubiquinone-8 ), encoded by WP_026156746.1.
- H+ + NADPH + Ubiquinone-8 → NADP+ + Ubiquinol-8 in the cytosol. NADPH Quinone Reductase (Ubiquinone-8), encoded by DYH35_RS08340.
- NAD+ + NADPH → NADH + NADP+ in the cytosol. NAD transhydrogenase (EC 1.6.1.3), encoded by pntB and DYH35_RS06335.
- H+ + NADPH + Ubiquinone → NADP+ + Ubiquinol in the cytosol. QRr, encoded by DYH35_RS08160.
- FADH2 + Ubiquinone-8 → FAD + Ubiquinol-8 in the cytosol. Succinate dehyrdogenase, encoded by sdhC and sdhD and sdhA and WP_018025793.1.
- Ubiquinone-8 + Succinate → Fumarate + Ubiquinol-8 in the cytosol. Succinate dehydrogenase (irreversible), encoded by sdhC and sdhD and sdhA and WP_018025793.1.
- NADH [cytosol] + NADP+ [cytosol] + 2 H+ [extracellular space] → 2 H+ [cytosol] + NAD+ [cytosol] + NADPH [cytosol]. NAD(P) transhydrogenase (EC 1.6.1.1), encoded by pntB and DYH35_RS06335.
- NADH [cytosol] + NADP+ [cytosol] + 2 H+ [periplasm] → 2 H+ [cytosol] + NAD+ [cytosol] + NADPH [cytosol]. NAD(P) transhydrogenase (periplasm) (EC 1.6.1.1), encoded by pntB and DYH35_RS06335.
- H+ + NADPH + Oxidized thioredoxin → NADP+ + Reduced thioredoxin in the cytosol. Thioredoxin reductase (NADPH) (EC 1.8.1.9), encoded by DYH35_RS02365 or DYH35_RS09605 or trxA or trxB or (trxA and trxB) or (trxA and trxB).
- 2 H+ [cytosol] + 2 Ferricytochrome c [cytosol] + Ubiquinol [cytosol] → 2 H+ [extracellular space] + 2 Ferrocytochrome c C42H53FeN8O6S2 [cytosol] + Ubiquinone [cytosol]. CYO1a, no gene assigned.
- 0.5 O2 + 2 Ferrocytochrome c C42H53FeN8O6S2 → H2O + 2 Ferricytochrome c in the cytosol. CYO1b, encoded by ccoP and DYH35_RS05200 and ccoO and ccoN.
- 2 H+ [cytosol] + Ubiquinol-8 [cytosol] + 2 Ferricytochrome c [cytosol] → Ubiquinone-8 [cytosol] + 2 H+ [periplasm] + 2 Ferrocytochrome c C42H53FeN8O6S2 [cytosol]. CYO1 KT, encoded by DYH35_RS09790 and DYH35_RS09795 and petA.
- 2 H+ [cytosol] + Menaquinol 8 [cytosol] + 0.5 O2 [cytosol] → H2O [cytosol] + Menaquinone 8 [cytosol] + 2 H+ [periplasm]. Cytochrome oxidase bd (menaquinol-8: 2 protons) (periplasm), encoded by cydB and DYH35_RS00365.
- Formate [cytosol] + 3 H+ [cytosol] + Menaquinone 8 [cytosol] → CO2 [cytosol] + Menaquinol 8 [cytosol] + 2 H+ [extracellular space]. Formate Dehydrogenase (menaquinone-8: 2 protons) (EC 1.2.2.1), encoded by DYH35_RS06815 and fdxH and WP_018026579.1.
- Menaquinol 8 [cytosol] + H+ [extracellular space] + Trimethylamine N-oxide [extracellular space] → Menaquinone 8 [cytosol] + H2O [extracellular space] + Trimethylamine [extracellular space]. Trimethylamine N-oxide reductase (menaquinol 8), encoded by torA and WP_026156900.1.
- 2 H+ [cytosol] + Menaquinone 8 [cytosol] + Formate [periplasm] → Menaquinol 8 [cytosol] + CO2 [periplasm] + H+ [periplasm]. Formate Dehydrogenase (menaquinone-8) (periplasm), encoded by (DYH35_RS06815 and fdxH) or (DYH35_RS06815 and fdxH and WP_018026579.1).
- Menaquinol 8 [cytosol] + H+ [periplasm] + Trimethylamine N-oxide [periplasm] → Menaquinone 8 [cytosol] + H2O [periplasm] + Trimethylamine [periplasm]. Trimethylamine N-oxide reductase (menaquinol 8) (periplasm), encoded by torA and WP_026156900.1.
- 2 H+ [cytosol] + Menaquinone 8 [cytosol] + Formate [periplasm] → CO2 [cytosol] + Menaquinol 8 [cytosol] + H+ [periplasm]. Formate Dehydrogenase (menaquinone-8) (periplasm) (EC 1.2.2.1), encoded by DYH35_RS06815 and fdxH and WP_018026579.1.
- L-Lactate + Menaquinone 8 → Menaquinol 8 + Pyruvate in the cytosol. L-Lactate dehydrogenase (menaquinone) (EC 1.1.2.3), encoded by lldD.
- 2-Demethylmenaquinone 8 [cytosol] + 2 H+ [cytosol] + H2 [cytosol] → 2-Demethylmenaquinol 8 [cytosol] + 2 H+ [extracellular space]. Hydrogenase (Demethylmenaquinone-8: 2 protons) (EC 1.18.99.1), no gene assigned.
- 2-Demethylmenaquinol 8 [cytosol] + H+ [extracellular space] + Trimethylamine N-oxide [extracellular space] → 2-Demethylmenaquinone 8 [cytosol] + H2O [extracellular space] + Trimethylamine [extracellular space]. Trimethylamine N-oxide reductase (demethylmenaquinol 8), encoded by torA and WP_026156900.1.
- 2-Demethylmenaquinol 8 [cytosol] + H+ [periplasm] + Trimethylamine N-oxide [periplasm] → 2-Demethylmenaquinone 8 [cytosol] + H2O [periplasm] + Trimethylamine [periplasm]. Trimethylamine N-oxide reductase (demethylmenaquinol 8) (periplasm), encoded by torA and WP_026156900.1.

Genes: ccoP, DYH35_RS05200, ccoO, ccoN, DYH35_RS09790, DYH35_RS09795, petA, cydB, DYH35_RS00365, DYH35_RS06815, fdxH, WP_018026579.1, lldD, WP_026156746.1, DYH35_RS08340, pntB, DYH35_RS06335, DYH35_RS08160, sdhC, sdhD, sdhA, WP_018025793.1, torA, WP_026156900.1, DYH35_RS02365, DYH35_RS09605, trxA, trxB